C_acetobutylicum (DriesClose/Validation-PaRMMoSaHN): partial TCA cycle (obligate autotrophs)
Organism: an organism or community that the file does not name
22 reactions and 7 genes.

reaction | equation | compartment | EC | gene rule | PMID
acetyl-CoA:oxaloacetate C-acetyltransferase (thioester-hydrolysing) | H2O + Acetyl-CoA + Oxaloacetate => H+ + CoA + Citrate | cytosol | 2.3.3.3, 2.3.3.16, 2.3.3.1, 4.1.3.7 | BCPNCO_05135 | -
citrate hydroxymutase | Citrate <=> Isocitrate | cytosol | 4.2.1.3, 4.2.1.4 | BCPNCO_05140 | -
Isocitrate:NADP+ oxidoreductase (decarboxylating) | NADP + Isocitrate => CO2 + 2-Oxoglutarate + NADPH | cytosol | 1.1.1.42 | BCPNCO_05145 | -
Isocitrate:NADP+ oxidoreductase (decarboxylating) | NADP + Isocitrate <=> H+ + NADPH + Oxalosuccinate | cytosol | 1.1.1.42 | BCPNCO_05145 | -
oxalosuccinate carboxy-lyase (2-oxoglutarate-forming) | H+ + Oxalosuccinate => CO2 + 2-Oxoglutarate | cytosol | 1.1.1.42 | BCPNCO_05145 | -
Isocitrate:NADP+ oxidoreductase | NADP + D-threo-Isocitric acid <=> H+ + NADPH + Oxalosuccinate | cytosol | 1.1.1.42 | BCPNCO_05145 | -
Isocitrate:NADP+ oxidoreductase | NADP + D-erythro-Isocitric acid <=> H+ + NADPH + Oxalosuccinate | cytosol | 1.1.1.42 | BCPNCO_05145 | -
isocitrate hydro-lyase (cis-aconitate-forming) | Isocitrate <=> H2O + cis-Aconitate | cytosol | 4.2.1.3, 4.2.1.4 | BCPNCO_05140 | -
citrate hydro-lyase (cis-aconitate-forming) | Citrate <=> H2O + cis-Aconitate | cytosol | 4.2.1.3, 4.2.1.4 | BCPNCO_05140 | -
isocitrate hydro-lyase (cis-aconitate-forming) | D-threo-Isocitric acid <=> H2O + cis-Aconitate | cytosol | 4.2.1.3, 4.2.1.4 | BCPNCO_05140 | -
isocitrate hydro-lyase (cis-aconitate-forming) | D-erythro-Isocitric acid <=> H2O + cis-Aconitate | cytosol | 4.2.1.3, 4.2.1.4 | BCPNCO_05140 | -
citrate hydroxymutase | Citrate <=> D-threo-Isocitric acid | cytosol | 4.2.1.3, 4.2.1.4 | BCPNCO_05140 | -
Isocitrate:NADP+ oxidoreductase (decarboxylating) | NADP + D-threo-Isocitric acid => CO2 + 2-Oxoglutarate + NADPH | cytosol | 1.1.1.42 | BCPNCO_05145 | -
citrate hydroxymutase | Citrate <=> D-erythro-Isocitric acid | cytosol | 4.2.1.3, 4.2.1.4 | BCPNCO_05140 | -
Isocitrate:NADP+ oxidoreductase (decarboxylating) | NADP + D-erythro-Isocitric acid => CO2 + 2-Oxoglutarate + NADPH | cytosol | 1.1.1.42 | BCPNCO_05145 | -
(S)-malate hydro-lyase (fumarate-forming) | L-Malate <=> H2O + Fumarate | cytosol | 4.2.1.2 | BCPNCO_01520 or BCPNCO_08550 | -
fumarate reductase | Fumarate + Menaquinol 8 => Succinate + Menaquinone 8 | cytosol | 1.3.5.1 | BCPNCO_00580 | -
fumarate reductase complex (i.e. FRD, involved in anaerobic respiration, repressed in aerobic respiration) | Succinate + Ubiquinone-8 => Fumarate + Ubiquinol-8 | cytosol | 1.3.5.1 | BCPNCO_05410 | -
fumarate reductase | Fumarate + 2-Demethylmenaquinol 8 => Succinate + 2-Demethylmenaquinone 8 | cytosol | 1.3.5.1 | BCPNCO_00580 | -
Succinic dehydrogenase | Succinate + Ubiquinone-6 => Fumarate + Ubiquinol-6 | cytosol | 1.3.5.1 | BCPNCO_05410 | -
succinate dehydrogenase (menaquinol 7:0 proton) | Fumarate [cytosol] + mql7 [extracellular space] <=> Succinate [cytosol] + Menaquinone 7 [extracellular space] | several | 1.3.5.1 | BCPNCO_00580 | -
succinate dehydrogenase (methylmenaquinol 7: 0proton) | Fumarate [cytosol] + methymenaquinol 7 [extracellular space] => Succinate [cytosol] + methylmenaquinone 7 [extracellular space] | several | 1.3.5.1 | BCPNCO_00580 | -

Genes: BCPNCO_05145, BCPNCO_05135, BCPNCO_01520, BCPNCO_08550, BCPNCO_05140, BCPNCO_00580, BCPNCO_05410